# Metabolic pathways - Bibersteinia trehalosi USDA-ARS-USMARC-189 (part 5 of 6)
KEGG pathway btrh01100
Organism: Bibersteinia trehalosi USDA-ARS-USMARC-189 (Prokaryotes > Bacteria > other Gammaproteobacteria > Bibersteinia)
Projected from a reference pathway through KEGG orthologs, so not all of it need apply to this organism.

## Further reactions
* Mercaptopyruvate <=> L-Cysteine. L-Cysteine + 2-Oxoglutarate <=> Mercaptopyruvate + Glutamate (R00896, EC 2.6.1.1). Catalysed by aspartate aminotransferase: F543_10920.
* Phosphoenolpyruvate <=> Pyruvate. Nucleoside triphosphate + Pyruvate <=> NDP + Phosphoenolpyruvate (R02320, EC 2.7.1.40). Catalysed by pyruvate kinase: F543_8040.
* Oxaloacetate <=> Pyruvate. Oxaloacetate + 2 Sodium cation <=> Pyruvate + CO2 + 2 Sodium cation (R12212, EC 7.2.4.2). Catalysed by oxaloacetate decarboxylase (Na+ extruding) subunit alpha: F543_7390; oxaloacetate decarboxylase (Na+ extruding) subunit gamma: F543_7380; carboxybiotin decarboxylase: F543_7400.
* Glyoxylate <=> Glycolate. Glycolate + NAD+ <=> Glyoxylate + NADH + H+ (R00717, EC 1.1.1.29). Catalysed by glycerate dehydrogenase: F543_6950.
* 2-Oxoglutarate <=> Succinyl-CoA. 2-Oxoglutarate + CoA + NAD+ <=> Succinyl-CoA + CO2 + NADH + H+ (R08549, EC 1.2.1.105). Catalysed by 2-oxoglutarate dehydrogenase E1 component: F543_10140; dihydrolipoyl dehydrogenase: F543_12120, F543_12130; 2-oxoglutarate dehydrogenase E2 component (dihydrolipoamide succinyltransferase): F543_10130.
* D-Glutamate <=> D-Glutamine. D-Glutamine + H2O <=> D-Glutamate + Ammonia (R01579, EC 3.5.1.2). Catalysed by glutaminase: F543_14750.
* L-Glutamine <=> D-Glutamine (R00579, EC 5.1.1.10). Catalysed by amino-acid racemase: F543_18420.
* 2-Methylprop-2-enoyl-CoA <=> (S)-3-Hydroxyisobutyryl-CoA. 2-Methylprop-2-enoyl-CoA + H2O <=> (S)-3-Hydroxyisobutyryl-CoA (R04224, EC 4.2.1.17). Catalysed by 3-hydroxyacyl-CoA dehydrogenase / enoyl-CoA hydratase / 3-hydroxybutyryl-CoA epimerase: F543_14060.
* (S)-Methylmalonate semialdehyde <=> Propanoyl-CoA. (S)-Methylmalonate semialdehyde + CoA + NAD+ <=> Propanoyl-CoA + CO2 + NADH + H+ (R00935, EC 1.2.1.27). Catalysed by malonate-semialdehyde dehydrogenase (acetylating) / methylmalonate-semialdehyde dehydrogenase: F543_230.
* L-Phenylalanine <=> 2-Phenylacetamide. L-Phenylalanine + Oxygen <=> 2-Phenylacetamide + CO2 (R00698, EC 1.11.1.21). Catalysed by catalase-peroxidase: F543_4500.
* 4-Hydroxyphenylacetate <=> 3,4-Dihydroxyphenylacetate. 4-Hydroxyphenylacetate + Oxygen + NADH + H+ <=> 3,4-Dihydroxyphenylacetate + NAD+ + H2O (R02698, EC 1.14.14.9). Catalysed by flavin reductase (NADH): F543_4540.
* 4-Coumaryl alcohol <=> p-Hydroxyphenyl lignin (R04007, EC 1.11.1.21). Catalysed by catalase-peroxidase: F543_4500.
* Coniferyl alcohol <=> Guaiacyl lignin (R02596, EC 1.11.1.21). Catalysed by catalase-peroxidase: F543_4500.
* Sinapyl alcohol <=> Syringyl lignin (R03919, EC 1.11.1.21). Catalysed by catalase-peroxidase: F543_4500.
* Itaconate <=> Itaconyl-CoA. ATP + Itaconate + CoA <=> ADP + Orthophosphate + Itaconyl-CoA (R02404, EC 6.2.1.5). Catalysed by succinyl-CoA synthetase alpha subunit: F543_17650; succinyl-CoA synthetase beta subunit: F543_17660.
* 2-Deoxy-5-keto-D-gluconic acid 6-phosphate <=> 2-Deoxy-5-keto-D-gluconic acid. 2-Deoxy-5-keto-D-gluconic acid + ATP <=> 2-Deoxy-5-keto-D-gluconic acid 6-phosphate + ADP (R05661, EC 2.7.1.92). Catalysed by 5-dehydro-2-deoxygluconokinase: F543_140.
* GTP <=> GMP. GTP + H2O <=> GMP + Diphosphate (R00426, EC 3.6.1.9). Catalysed by nucleoside triphosphate diphosphatase: F543_10600.
* GTP <=> Guanosine 3'-diphosphate 5'-triphosphate. ATP + GTP <=> AMP + Guanosine 3'-diphosphate 5'-triphosphate (R00429, EC 2.7.6.5). Catalysed by GTP pyrophosphokinase: F543_9260; GTP diphosphokinase / guanosine-3',5'-bis(diphosphate) 3'-diphosphatase: F543_1590.
* Guanosine 3'-diphosphate 5'-triphosphate <=> Guanosine 3',5'-bis(diphosphate). Guanosine 3'-diphosphate 5'-triphosphate + H2O <=> Guanosine 3',5'-bis(diphosphate) + Orthophosphate (R03409, EC 3.6.1.11, 3.6.1.40). Catalysed by exopolyphosphatase / guanosine-5'-triphosphate,3'-diphosphate pyrophosphatase: F543_10610.
* Guanosine 3',5'-bis(diphosphate) <=> GDP. Guanosine 3',5'-bis(diphosphate) + H2O <=> GDP + Diphosphate (R00336, EC 3.1.7.2). Catalysed by GTP diphosphokinase / guanosine-3',5'-bis(diphosphate) 3'-diphosphatase: F543_1590.
* GDP <=> GTP. GTP + Pyruvate <=> GDP + Phosphoenolpyruvate (R00430, EC 2.7.1.40). Catalysed by pyruvate kinase: F543_8040.
* GTP <=> 3',5'-Cyclic GMP. GTP <=> 3',5'-Cyclic GMP + Diphosphate (R00434, EC 4.6.1.1). Catalysed by adenylate cyclase, class 1: F543_5670.
* Guanine <=> GMP. GMP + Diphosphate <=> Guanine + 5-Phospho-alpha-D-ribose 1-diphosphate (R01229, EC 2.4.2.22, 2.4.2.8). Catalysed by hypoxanthine phosphoribosyltransferase: F543_11500; xanthine phosphoribosyltransferase: F543_15640.
* Xanthine <=> Xanthosine 5'-phosphate. Xanthosine 5'-phosphate + Diphosphate <=> Xanthine + 5-Phospho-alpha-D-ribose 1-diphosphate (R02142, EC 2.4.2.22, 2.4.2.8). Catalysed by hypoxanthine phosphoribosyltransferase: F543_11500; xanthine phosphoribosyltransferase: F543_15640.
* Xanthosine 5'-phosphate <=> Xanthosine. Xanthosine 5'-phosphate + H2O <=> Xanthosine + Orthophosphate (R02719, EC 3.1.3.5). Catalysed by 5'/3'-nucleotidase: F543_2700; 5'-nucleotidase / UDP-sugar diphosphatase: F543_10870.
* Xanthosine <=> Xanthine. Xanthosine + Orthophosphate <=> Xanthine + alpha-D-Ribose 1-phosphate (R02297, EC 2.4.2.1). Catalysed by purine-nucleoside phosphorylase: F543_4190.
* dGTP <=> dGMP. dGTP + H2O <=> dGMP + Diphosphate (R01855, EC 3.6.1.-). Catalysed by XTP/dITP diphosphohydrolase: F543_14720.
* dGTP <=> Deoxyguanosine. dGTP + H2O <=> Deoxyguanosine + Triphosphate (R01856, EC 3.1.5.1). Catalysed by dGTPase: F543_19760.
* Deoxyguanosine <=> dGMP. dGMP + H2O <=> Deoxyguanosine + Orthophosphate (R01968, EC 3.1.3.5). Catalysed by 5'/3'-nucleotidase: F543_2700; 5'-nucleotidase / UDP-sugar diphosphatase: F543_10870.
* Deoxyguanosine <=> Guanine. Deoxyguanosine + Orthophosphate <=> Guanine + 2-Deoxy-D-ribose 1-phosphate (R01969, EC 2.4.2.1). Catalysed by purine-nucleoside phosphorylase: F543_4190.
* GTP <=> dGTP. GTP + Formate <=> dGTP + CO2 + H2O (R11633, EC 1.1.98.6). Catalysed by ribonucleoside-triphosphate reductase (formate): F543_13940.
* Dihydrofolate <=> Folate. Dihydrofolate + NAD+ <=> Folate + NADH + H+ (R02235, EC 1.5.1.3). Catalysed by dihydrofolate reductase: F543_10320.
* Folate <=> Tetrahydrofolate. Tetrahydrofolate + 2 NAD+ <=> Folate + 2 NADH + 2 H+ (R00937, EC 1.5.1.3). Catalysed by dihydrofolate reductase: F543_10320.
* Folinic acid <=> 5,10-Methenyltetrahydrofolate. ATP + Folinic acid + H+ <=> ADP + Orthophosphate + 5,10-Methenyltetrahydrofolate (R02301, EC 6.3.3.2). Catalysed by 5-formyltetrahydrofolate cyclo-ligase: F543_18890.
* Tetrahydrofolate <=> 10-Formyltetrahydrofolate. L-Methionyl-tRNA + 10-Formyltetrahydrofolate <=> Tetrahydrofolate + N-Formylmethionyl-tRNA (R03940, EC 2.1.2.9). Catalysed by methionyl-tRNA formyltransferase: F543_19120.
* Tetrahydrofolate <=> 5,10-Methenyltetrahydrofolate. 5'-Phosphoribosylglycinamide + 5,10-Methenyltetrahydrofolate + H2O <=> 5'-Phosphoribosyl-N-formylglycinamide + Tetrahydrofolate (R04326, EC 2.1.2.2). Catalysed by phosphoribosylglycinamide formyltransferase 1: F543_12390.
* Folate <=> Tetrahydrofolate. Tetrahydrofolate + 2 NADP+ <=> Folate + 2 NADPH + 2 H+ (R00940, EC 1.5.1.3). Catalysed by dihydrofolate reductase: F543_10320.
* Dihydrofolate <=> Folate. Dihydrofolate + NADP+ <=> Folate + NADPH + H+ (R02236, EC 1.5.1.3). Catalysed by dihydrofolate reductase: F543_10320.
* Thiosulfate <=> Sulfite. Thiosulfate + Cyanide ion <=> Sulfite + Thiocyanate (R01931, EC 2.8.1.1). Catalysed by thiosulfate sulfurtransferase: F543_16620.
* P1,P4-Bis(5'-adenosyl)tetraphosphate <=> ADP. P1,P4-Bis(5'-adenosyl)tetraphosphate + H2O <=> 2 ADP (R00125, EC 3.6.1.41). Catalysed by bis(5'-nucleosyl)-tetraphosphatase (symmetrical): F543_12670.
* AMP <=> Adenine. AMP + H2O <=> Adenine + D-Ribose 5-phosphate (R00182, EC 3.2.2.4). Catalysed by pyrimidine/purine-5'-nucleotide nucleosidase: F543_3780.
* Adenosine <=> Adenine. Adenosine + Orthophosphate <=> Adenine + alpha-D-Ribose 1-phosphate (R01561, EC 2.4.2.1). Catalysed by purine-nucleoside phosphorylase: F543_4190; purine-nucleoside/S-methyl-5'-thioadenosine phosphorylase / adenosine deaminase: F543_8960.
* AMP <=> Adenine. AMP + Diphosphate <=> Adenine + 5-Phospho-alpha-D-ribose 1-diphosphate (R00190, EC 2.4.2.7). Catalysed by adenine phosphoribosyltransferase: F543_11300.
* ATP <=> AMP. ATP + H2O <=> AMP + Diphosphate (R00087, EC 3.6.1.9). Catalysed by nucleoside triphosphate diphosphatase: F543_10600.
* ATP <=> 3',5'-Cyclic AMP. ATP <=> 3',5'-Cyclic AMP + Diphosphate (R00089, EC 4.6.1.1). Catalysed by adenylate cyclase, class 1: F543_5670.
* 3',5'-Cyclic AMP <=> AMP. 3',5'-Cyclic AMP + H2O <=> AMP (R00191, EC 3.1.4.53). Catalysed by 3',5'-cyclic-AMP phosphodiesterase: F543_2510.
* dATP <=> dADP. dATP + Pyruvate <=> dADP + Phosphoenolpyruvate (R01138, EC 2.7.1.40). Catalysed by pyruvate kinase: F543_8040.
* dADP <=> dAMP. ATP + dAMP <=> ADP + dADP (R01547, EC 2.7.4.3). Catalysed by adenylate kinase: F543_17530.
* dAMP <=> Deoxyadenosine. dAMP + H2O <=> Deoxyadenosine + Orthophosphate (R02088, EC 3.1.3.5). Catalysed by 5'/3'-nucleotidase: F543_2700; 5'-nucleotidase / UDP-sugar diphosphatase: F543_10870.
* Deoxyadenosine <=> Adenine. Deoxyadenosine + Orthophosphate <=> Adenine + 2-Deoxy-D-ribose 1-phosphate (R02557, EC 2.4.2.1). Catalysed by purine-nucleoside phosphorylase: F543_4190.
* ATP <=> dATP. ATP + Formate <=> dATP + CO2 + H2O (R11634, EC 1.1.98.6). Catalysed by ribonucleoside-triphosphate reductase (formate): F543_13940.
* Dimethyl sulfide <=> Dimethyl sulfoxide. Dimethyl sulfide + Menaquinone + H2O <=> Dimethyl sulfoxide + Menaquinol (R09501, EC 1.8.5.3). Catalysed by anaerobic dimethyl sulfoxide reductase subunit A: F543_12730; anaerobic dimethyl sulfoxide reductase subunit B: F543_12740; anaerobic dimethyl sulfoxide reductase subunit C: F543_12750.
* 1-(5'-Phosphoribosyl)-5-amino-4-imidazolecarboxamide <=> 5-Amino-4-imidazolecarboxyamide. 1-(5'-Phosphoribosyl)-5-amino-4-imidazolecarboxamide + Diphosphate <=> 5-Amino-4-imidazolecarboxyamide + 5-Phospho-alpha-D-ribose 1-diphosphate (R04378, EC 2.4.2.7). Catalysed by adenine phosphoribosyltransferase: F543_11300.
* Inosine <=> Hypoxanthine. Inosine + H2O <=> Hypoxanthine + D-Ribose (R01770, EC 3.2.2.2). Catalysed by inosine/uridine nucleosidase: F543_3260.
* Hypoxanthine <=> Deoxyinosine. Deoxyinosine + Orthophosphate <=> Hypoxanthine + 2-Deoxy-D-ribose 1-phosphate (R02748, EC 2.4.2.1). Catalysed by purine-nucleoside phosphorylase: F543_4190.
* IMP <=> Hypoxanthine. IMP + Diphosphate <=> Hypoxanthine + 5-Phospho-alpha-D-ribose 1-diphosphate (R01132, EC 2.4.2.8). Catalysed by hypoxanthine phosphoribosyltransferase: F543_11500.
* IMP <=> GMP. IMP + Ammonia + NADP+ <=> GMP + NADPH + H+ (R01134, EC 1.7.1.7). Catalysed by GMP reductase: F543_5390.
* Dimethylallyl diphosphate <=> tRNA containing 6-isopentenyladenosine. Dimethylallyl diphosphate + tRNA adenine <=> Diphosphate + tRNA containing 6-isopentenyladenosine (R01122, EC 2.5.1.75). Catalysed by tRNA dimethylallyltransferase: F543_21700.
* 3-Methyl-2-oxobutanoic acid <=> L-Valine. L-Valine + Pyruvate <=> 3-Methyl-2-oxobutanoic acid + L-Alanine (R01215, EC 2.6.1.66). Catalysed by alanine-synthesizing transaminase: F543_17460.
* 2-Oxobutanoate <=> Propanoyl-CoA. 2-Oxobutanoate + CoA <=> Propanoyl-CoA + Formate (R06987, EC 2.3.1.54). Catalysed by formate C-acetyltransferase: F543_17710.
* D-Fructose <=> D-Fructose 6-phosphate. ATP + D-Fructose <=> ADP + D-Fructose 6-phosphate (R00760, EC 2.7.1.4). Catalysed by fructokinase: F543_3850.
* D-Fructose 1-phosphate <=> Glycerone phosphate. D-Fructose 1-phosphate <=> Glycerone phosphate + D-Glyceraldehyde (R02568, EC 4.1.2.13). Catalysed by fructose-bisphosphate aldolase, class II: F543_16080.
* D-Fructose 1-phosphate <=> D-Fructose 1,6-bisphosphate. ATP + D-Fructose 1-phosphate <=> ADP + D-Fructose 1,6-bisphosphate (R13203, EC 2.7.1.56). Catalysed by 1-phosphofructokinase: F543_18400.
* D-Mannose <=> D-Mannose 6-phosphate. Protein N(pi)-phospho-L-histidine + D-Mannose <=> Protein histidine + D-Mannose 6-phosphate (R02630, EC 2.7.1.191). Catalysed by mannose PTS system EIIAB component: F543_22130, F543_3510; mannose PTS system EIIC component: F543_22120, F543_3520; mannose PTS system EIID component: F543_22110, F543_3530.
* D-Fructose <=> D-Fructose 1-phosphate. Protein N(pi)-phospho-L-histidine + D-Fructose <=> Protein histidine + D-Fructose 1-phosphate (R03232, EC 2.7.1.202). Catalysed by fructose PTS system EIIBC or EIIC component: F543_18410.
* alpha-D-Glucose 6-phosphate <=> alpha-D-Glucose. Protein N(pi)-phospho-L-histidine + D-Glucose <=> Protein histidine + alpha-D-Glucose 6-phosphate (R02738, EC 2.7.1.199). Catalysed by sugar PTS system EIIA component: F543_3720; glucose PTS system EIICB or EIICBA component: F543_23230.
* CTP <=> CMP. CTP + H2O <=> CMP + Diphosphate (R00515, EC 3.6.1.9). Catalysed by nucleoside triphosphate diphosphatase: F543_10600.
* CMP <=> Cytosine. CMP + H2O <=> Cytosine + D-Ribose 5-phosphate (R00510, EC 3.2.2.10). Catalysed by pyrimidine/purine-5'-nucleotide nucleosidase: F543_3780.
* CMP <=> Cytidine. CMP + H2O <=> Cytidine + Orthophosphate (R00511, EC 3.1.3.5, 3.1.3.-). Catalysed by 5'/3'-nucleotidase: F543_2700; pyrimidine 5'-nucleotidase: F543_7850; 5'-nucleotidase / UDP-sugar diphosphatase: F543_10870.
* Cytidine <=> Uridine. Cytidine + H2O <=> Uridine + Ammonia (R01878, EC 3.5.4.5). Catalysed by cytidine deaminase: F543_21840.
* Uridine <=> Uracil. Uridine + H2O <=> Uracil + D-Ribose (R01080, EC 3.2.2.3). Catalysed by inosine/uridine nucleosidase: F543_3260.
* CMP <=> Cytidine. ATP + Cytidine <=> ADP + CMP (R00513, EC 2.7.1.48). Catalysed by uridine kinase: F543_11220.
* CMP <=> Cytidine. UTP + Cytidine <=> UDP + CMP (R00516). Catalysed by uridine kinase: F543_11220.
* CMP <=> Cytidine. GTP + Cytidine <=> GDP + CMP (R00517, EC 2.7.1.48). Catalysed by uridine kinase: F543_11220.
* CMP <=> Cytidine. dATP + Cytidine <=> dADP + CMP (R01548). Catalysed by uridine kinase: F543_11220.
* CMP <=> Cytidine. dGTP + Cytidine <=> dGDP + CMP (R02091). Catalysed by uridine kinase: F543_11220.
* CMP <=> Cytidine. dCTP + Cytidine <=> dCDP + CMP (R02371). Catalysed by uridine kinase: F543_11220.
* CMP <=> Cytidine. dUTP + Cytidine <=> dUDP + CMP (R02372). Catalysed by uridine kinase: F543_11220.
* CDP <=> CMP. ATP + CMP <=> ADP + CDP (R00512, EC 2.7.4.25). Catalysed by CMP/dCMP kinase: F543_12200.
* dCTP <=> dUTP. dCTP + H2O <=> dUTP + Ammonia (R02325, EC 3.5.4.13). Catalysed by dCTP deaminase: F543_11230.
* dUDP <=> dUMP. ATP + dUMP <=> ADP + dUDP (R02098, EC 2.7.4.9). Catalysed by dTMP kinase: F543_21170.
* dUTP <=> UTP. UTP + Formate <=> dUTP + CO2 + H2O (R11635, EC 1.1.98.6). Catalysed by ribonucleoside-triphosphate reductase (formate): F543_13940.
* CTP <=> dCTP. CTP + Formate <=> dCTP + CO2 + H2O (R11636, EC 1.1.98.6). Catalysed by ribonucleoside-triphosphate reductase (formate): F543_13940.
* Glutaconyl-1-CoA <=> Crotonoyl-CoA. Glutaconyl-1-CoA <=> Crotonoyl-CoA + CO2 (R03028, EC 1.3.8.6, 7.2.4.5). Catalysed by carboxybiotin decarboxylase: F543_7400.
* L-Serine <=> D-Serine (R00589, EC 5.1.1.10). Catalysed by amino-acid racemase: F543_18420.
* L-Serine <=> Dehydroalanine. L-Serine <=> Dehydroalanine + H2O (R00590, EC 4.3.1.17). Catalysed by L-serine dehydratase: F543_10160.
* L-Serine <=> 5,10-Methylenetetrahydromethanopterin. L-Serine + 5,6,7,8-Tetrahydromethanopterin <=> 5,10-Methylenetetrahydromethanopterin + Glycine + H2O (R09099, EC 2.1.2.1). Catalysed by glycine hydroxymethyltransferase: F543_10990.
* Chitobiose <=> N-Acetyl-D-glucosamine. Chitobiose + H2O <=> 2 N-Acetyl-D-glucosamine (R00022, EC 3.2.1.52). Catalysed by beta-N-acetylhexosaminidase: F543_15290.
* Uroporphyrinogen I <=> Coproporphyrinogen I. Uroporphyrinogen I <=> Coproporphyrinogen I + 4 CO2 (R04972, EC 4.1.1.37). Catalysed by uroporphyrinogen decarboxylase: F543_6880.
* Hydroxyproline <=> L-1-Pyrroline-3-hydroxy-5-carboxylate. Hydroxyproline + NAD+ <=> L-1-Pyrroline-3-hydroxy-5-carboxylate + NADH + H+ (R03291, EC 1.5.1.2). Catalysed by pyrroline-5-carboxylate reductase: F543_11280.
* Hydroxyproline <=> L-1-Pyrroline-3-hydroxy-5-carboxylate. Hydroxyproline + NADP+ <=> L-1-Pyrroline-3-hydroxy-5-carboxylate + NADPH + H+ (R03293, EC 1.5.1.2). Catalysed by pyrroline-5-carboxylate reductase: F543_11280.
* UMP <=> UTP. UTP + H2O <=> UMP + Diphosphate (R00662, EC 3.6.1.9). Catalysed by nucleoside triphosphate diphosphatase: F543_10600.
* UMP <=> Uridine. UMP + H2O <=> Uridine + Orthophosphate (R00963, EC 3.1.3.5, 3.1.3.-). Catalysed by 5'/3'-nucleotidase: F543_2700; pyrimidine 5'-nucleotidase: F543_7850; 5'-nucleotidase / UDP-sugar diphosphatase: F543_10870.
* UMP <=> Uracil. UMP + Diphosphate <=> Uracil + 5-Phospho-alpha-D-ribose 1-diphosphate (R00966, EC 2.4.2.9). Catalysed by uracil phosphoribosyltransferase: F543_8110.
* UMP <=> Uridine. UTP + Uridine <=> UDP + UMP (R00967). Catalysed by uridine kinase: F543_11220.
* UMP <=> Uridine. GTP + Uridine <=> GDP + UMP (R00968, EC 2.7.1.48). Catalysed by uridine kinase: F543_11220.
* UMP <=> Uridine. ITP + Uridine <=> IDP + UMP (R00970). Catalysed by uridine kinase: F543_11220.
* UMP <=> Uridine. dGTP + Uridine <=> dGDP + UMP (R01880). Catalysed by uridine kinase: F543_11220.
* UMP <=> Uridine. dTTP + Uridine <=> dTDP + UMP (R02097). Catalysed by uridine kinase: F543_11220.
* UMP <=> Uridine. dCTP + Uridine <=> dCDP + UMP (R02327). Catalysed by uridine kinase: F543_11220.
* UMP <=> Uridine. dUTP + Uridine <=> dUDP + UMP (R02332). Catalysed by uridine kinase: F543_11220.
* UMP <=> Uracil. UMP + H2O <=> Uracil + D-Ribose 5-phosphate (R12955, EC 3.2.2.10). Catalysed by pyrimidine/purine-5'-nucleotide nucleosidase: F543_3780.
* Riboflavin <=> FMN. FMN + H2O <=> Riboflavin + Orthophosphate (R00548, EC 3.1.3.2). Catalysed by acid phosphatase (class B): F543_20460.
* Thiamin diphosphate <=> Thiamin monophosphate. Thiamin diphosphate + H2O <=> Thiamin monophosphate + Orthophosphate (R00615, EC 3.6.1.-). Catalysed by ribosome biogenesis GTPase / thiamine phosphate phosphatase: F543_8010.
* Thiamin diphosphate <=> Thiamin triphosphate. Thiamin diphosphate + ADP <=> Thiamin triphosphate + AMP (R11319, EC 2.7.4.3). Catalysed by adenylate kinase: F543_17530.
* Inositol 1-phosphate <=> myo-Inositol. Inositol 1-phosphate + H2O <=> myo-Inositol + Orthophosphate (R01185, EC 3.1.3.25). Catalysed by myo-inositol-1(or 4)-monophosphatase: F543_16570.
* myo-Inositol <=> 2,4,6/3,5-Pentahydroxycyclohexanone. myo-Inositol + NAD+ <=> 2,4,6/3,5-Pentahydroxycyclohexanone + NADH + H+ (R01183, EC 1.1.1.18). Catalysed by myo-inositol 2-dehydrogenase / D-chiro-inositol 1-dehydrogenase: F543_170.
* 2,4,6/3,5-Pentahydroxycyclohexanone <=> 3D-3,5/4-Trihydroxycyclohexane-1,2-dione. 2,4,6/3,5-Pentahydroxycyclohexanone <=> 3D-3,5/4-Trihydroxycyclohexane-1,2-dione + H2O (R02782, EC 4.2.1.44). Catalysed by inosose dehydratase: F543_160.
* 3D-3,5/4-Trihydroxycyclohexane-1,2-dione <=> 5-Deoxy-D-glucuronate. 3D-3,5/4-Trihydroxycyclohexane-1,2-dione + H2O <=> 5-Deoxy-D-glucuronate (R08603, EC 3.7.1.22). Catalysed by 3D-(3,5/4)-trihydroxycyclohexane-1,2-dione acylhydrolase (decyclizing): F543_150.
* 5-Deoxy-D-glucuronate <=> 2-Deoxy-5-keto-D-gluconic acid (R08503, EC 5.3.1.30). Catalysed by 5-deoxy-glucuronate isomerase: F543_240.
* 2-Polyprenyl-6-methoxyphenol <=> 2-Polyprenyl-6-methoxy-1,4-benzoquinone. 2-Polyprenyl-6-methoxyphenol + Oxygen <=> 2-Polyprenyl-6-methoxy-1,4-benzoquinone + H2O (R08773, EC 1.14.13.-). Catalysed by 2-octaprenyl-6-methoxyphenol hydroxylase: F543_9690.
* 2-Polyprenyl-6-methoxy-1,4-benzoquinone <=> 2-Polyprenyl-3-methyl-6-methoxy-1,4-benzoquinone. 2-Polyprenyl-6-methoxy-1,4-benzoquinone + S-Adenosyl-L-methionine <=> 2-Polyprenyl-3-methyl-6-methoxy-1,4-benzoquinone + S-Adenosyl-L-homocysteine (R08774). Catalysed by demethylmenaquinone methyltransferase / 2-methoxy-6-polyprenyl-1,4-benzoquinol methylase: F543_1480.
* 2-Polyprenyl-3-methyl-6-methoxy-1,4-benzoquinone <=> 2-Polyprenyl-3-methyl-5-hydroxy-6-methoxy-1,4-benzoquinone. 2-Polyprenyl-3-methyl-6-methoxy-1,4-benzoquinone + Reduced acceptor + Oxygen <=> 2-Polyprenyl-3-methyl-5-hydroxy-6-methoxy-1,4-benzoquinone + Acceptor + H2O (R08775, EC 1.14.13.-). Catalysed by 3-demethoxyubiquinol 3-hydroxylase: F543_21770.
* Links Ubiquinol and Ubiquinone. 2 Ubiquinol + Oxygen + 4 H+ <=> 2 Ubiquinone + 2 H2O + 4 H+ (R11325, EC 7.1.1.7). Catalysed by cytochrome bd ubiquinol oxidase subunit I: F543_15210; cytochrome bd ubiquinol oxidase subunit II: F543_15200.
* meso-2,6-Diaminoheptanedioate <=> UDP-N-acetylmuramoyl-L-alanyl-gamma-D-glutamyl-meso-2,6-diaminopimelate. ATP + UDP-N-acetylmuramoyl-L-alanyl-D-glutamate + meso-2,6-Diaminoheptanedioate <=> ADP + Orthophosphate + UDP-N-acetylmuramoyl-L-alanyl-gamma-D-glutamyl-meso-2,6-diaminopimelate (R02788, EC 6.3.2.13). Catalysed by UDP-N-acetylmuramoyl-L-alanyl-D-glutamate--2,6-diaminopimelate ligase: F543_18280.
* UDP-N-acetylmuramoyl-L-alanyl-gamma-D-glutamyl-meso-2,6-diaminopimelate <=> UDP-N-acetylmuramoyl-L-alanyl-D-glutamyl-6-carboxy-L-lysyl-D-alanyl-D-alanine. ATP + UDP-N-acetylmuramoyl-L-alanyl-gamma-D-glutamyl-meso-2,6-diaminopimelate + D-Alanyl-D-alanine <=> ADP + Orthophosphate + UDP-N-acetylmuramoyl-L-alanyl-D-glutamyl-6-carboxy-L-lysyl-D-alanyl-D-alanine (R04617, EC 6.3.2.10). Catalysed by UDP-N-acetylmuramoyl-tripeptide--D-alanyl-D-alanine ligase: F543_18270.
* UDP-N-acetylmuramoyl-L-alanyl-D-glutamyl-6-carboxy-L-lysyl-D-alanyl-D-alanine <=> Undecaprenyl-diphospho-N-acetylmuramoyl-L-alanyl-D-glutamyl-meso-2,6-diaminopimeloyl-D-alanyl-D-alanine. UDP-N-acetylmuramoyl-L-alanyl-D-glutamyl-6-carboxy-L-lysyl-D-alanyl-D-alanine + di-trans,poly-cis-Undecaprenyl phosphate <=> UMP + Undecaprenyl-diphospho-N-acetylmuramoyl-L-alanyl-D-glutamyl-meso-2,6-diaminopimeloyl-D-alanyl-D-alanine (R05630, EC 2.7.8.13). Catalysed by phospho-N-acetylmuramoyl-pentapeptide-transferase: F543_18260.
* Undecaprenyl-diphospho-N-acetylmuramoyl-L-alanyl-D-glutamyl-meso-2,6-diaminopimeloyl-D-alanyl-D-alanine <=> Undecaprenyl-diphospho-N-acetylmuramoyl-(N-acetylglucosamine)-L-alanyl-D-glutamyl-meso-2,6-diaminopimeloyl-D-alanyl-D-alanine. Undecaprenyl-diphospho-N-acetylmuramoyl-L-alanyl-D-glutamyl-meso-2,6-diaminopimeloyl-D-alanyl-D-alanine + UDP-N-acetyl-alpha-D-glucosamine <=> Undecaprenyl-diphospho-N-acetylmuramoyl-(N-acetylglucosamine)-L-alanyl-D-glutamyl-meso-2,6-diaminopimeloyl-D-alanyl-D-alanine + UDP (R05032, EC 2.4.1.227). Catalysed by UDP-N-acetylglucosamine--N-acetylmuramyl-(pentapeptide) pyrophosphoryl-undecaprenol N-acetylglucosamine transferase: F543_18200.
* UDP-glucose <=> D-Glucose 1-phosphate. UDP-glucose + H2O <=> UMP + D-Glucose 1-phosphate (R00287, EC 3.6.1.9). Catalysed by nucleoside triphosphate diphosphatase: F543_10600.
* Sucrose <=> D-Glucose + D-Fructose. Sucrose + H2O <=> D-Fructose + D-Glucose (R00801, EC 3.2.1.26). Catalysed by beta-fructofuranosidase: F543_3860.
* alpha,alpha'-Trehalose 6-phosphate <=> D-Glucose. H2O + alpha,alpha'-Trehalose 6-phosphate <=> D-Glucose + D-Glucose 6-phosphate (R00837, EC 3.2.1.93). Catalysed by trehalose-6-phosphate hydrolase: F543_5040.
* 3-Dehydro-L-gulonate <=> (4R,5S)-4,5,6-Trihydroxy-2,3-dioxohexanoate. 3-Dehydro-L-gulonate + NAD+ <=> (4R,5S)-4,5,6-Trihydroxy-2,3-dioxohexanoate + NADH + H+ (R02637, EC 1.1.1.130). Catalysed by 3-dehydro-L-gulonate 2-dehydrogenase: F543_300.
* 3-Dehydro-L-gulonate <=> (4R,5S)-4,5,6-Trihydroxy-2,3-dioxohexanoate. 3-Dehydro-L-gulonate + NADP+ <=> (4R,5S)-4,5,6-Trihydroxy-2,3-dioxohexanoate + NADPH + H+ (R02639, EC 1.1.1.130). Catalysed by 3-dehydro-L-gulonate 2-dehydrogenase: F543_300.
* 3-Dehydro-L-gulonate <=> 3-Dehydro-L-gulonate 6-phosphate. 3-Dehydro-L-gulonate + ATP <=> 3-Dehydro-L-gulonate 6-phosphate + ADP (R07127, EC 2.7.1.53). Catalysed by L-xylulokinase: F543_250.
* L-Xylulose <=> L-Xylulose 5-phosphate. ATP + L-Xylulose <=> ADP + L-Xylulose 5-phosphate (R01901, EC 2.7.1.53). Catalysed by L-xylulokinase: F543_250.
* O-Succinyl-L-homoserine <=> 2-Oxobutanoate. O-Succinyl-L-homoserine + H2O <=> 2-Oxobutanoate + Succinate + Ammonia (R00999, EC 2.5.1.48). Catalysed by cystathionine gamma-synthase: F543_10790.
* O-Succinyl-L-homoserine <=> L-Homocysteine. O-Succinyl-L-homoserine + Hydrogen sulfide <=> L-Homocysteine + Succinate (R01288, EC 2.5.1.48). Catalysed by cystathionine gamma-synthase: F543_10790.
* 3-Hydroxyanthranilate <=> Cinnavalininate. 2 3-Hydroxyanthranilate + 4 Oxygen <=> Cinnavalininate + 2 Superoxide + 2 Hydrogen peroxide + 2 H+ (R02670, EC 1.11.1.21). Catalysed by catalase-peroxidase: F543_4500.
* Nicotinate D-ribonucleotide <=> Deamino-NAD+. Deamino-NAD+ + H2O <=> AMP + Nicotinate D-ribonucleotide (R03004, EC 3.6.1.9). Catalysed by nucleoside triphosphate diphosphatase: F543_10600.
* Nicotinate D-ribonucleotide <=> Nicotinate D-ribonucleoside. Nicotinate D-ribonucleotide + H2O <=> Nicotinate D-ribonucleoside + Orthophosphate (R03346, EC 3.1.3.5). Catalysed by 5'/3'-nucleotidase: F543_2700; 5'-nucleotidase / UDP-sugar diphosphatase: F543_10870.
* Nicotinate D-ribonucleoside <=> Nicotinate. Nicotinate D-ribonucleoside + Orthophosphate <=> Nicotinate + alpha-D-Ribose 1-phosphate + H+ (R02295, EC 2.4.2.1). Catalysed by purine-nucleoside phosphorylase: F543_4190.
* NAD+ <=> NADP+. ATP + NAD+ <=> ADP + NADP+ (R00104, EC 2.7.1.23). Catalysed by NAD+ kinase: F543_15340.
* NAD+ <=> Nicotinamide. NAD+ + Histone N6-acetyl-L-lysine + H2O <=> Nicotinamide + Histone-L-lysine + O-Acetyl-ADP-ribose + H+ (R10633, EC 2.3.1.286). Catalysed by NAD-dependent protein deacetylase/lipoamidase: F543_9570.
* NAD+ <=> Nicotinamide. NAD+ + Protein N6-acetyl-L-lysine + H2O <=> Nicotinamide + Protein lysine + O-Acetyl-ADP-ribose + H+ (R10634, EC 2.3.1.286). Catalysed by NAD-dependent protein deacetylase/lipoamidase: F543_9570.
* NAD+ <=> NADP+. NADPH + NAD+ + H+ <=> NADP+ + NADH + H+ (R13176, EC 7.1.1.1). Catalysed by proton-translocating NAD(P)+ transhydrogenase subunit alpha: F543_8770; proton-translocating NAD(P)+ transhydrogenase subunit beta: F543_8760.
* dGDP <=> dGTP. dGTP + Pyruvate <=> dGDP + Phosphoenolpyruvate (R01858, EC 2.7.1.40). Catalysed by pyruvate kinase: F543_8040.
* dGDP <=> dGMP. ATP + dGMP <=> ADP + dGDP (R02090, EC 2.7.4.8). Catalysed by guanylate kinase: F543_15630.
* dCDP <=> dCMP. ATP + dCMP <=> ADP + dCDP (R01665, EC 2.7.4.25). Catalysed by CMP/dCMP kinase: F543_12200.
* L-Alanine <=> Pyruvate. L-Alanine + NAD+ + H2O <=> Pyruvate + Ammonia + NADH + H+ (R00396, EC 1.4.1.1). Catalysed by alanine dehydrogenase: F543_19320.
* L-Alanine <=> D-Alanine (R00401, EC 5.1.1.1). Catalysed by alanine racemase: F543_14850.
* Formate <=> CO2. Formate + NAD+ <=> H+ + CO2 + NADH (R00519, EC 1.17.1.9). Catalysed by formate dehydrogenase major subunit: F543_13020, F543_13030; formate dehydrogenase iron-sulfur subunit: F543_13040; formate dehydrogenase subunit gamma: F543_13050.
* L-Arginine <=> D-Arginine (R00567, EC 5.1.1.10). Catalysed by amino-acid racemase: F543_18420.
* Indole <=> L-Tryptophan. L-Serine + Indole <=> L-Tryptophan + H2O (R00674, EC 4.2.1.20). Catalysed by tryptophan synthase alpha chain: F543_14590; tryptophan synthase beta chain: F543_14600.
* Pyridoxal phosphate <=> Pyridoxamine phosphate. Pyridoxamine phosphate + H2O + Oxygen <=> Pyridoxal phosphate + Ammonia + Hydrogen peroxide (R00277, EC 1.4.3.5). Catalysed by pyridoxamine 5'-phosphate oxidase: F543_1000.
* Pyridoxamine phosphate <=> Pyridoxamine. ATP + Pyridoxamine <=> ADP + Pyridoxamine phosphate (R02493, EC 2.7.1.35). Catalysed by pyridoxine kinase: F543_1400.
* D-Gluconic acid <=> 6-Phospho-D-gluconate. ATP + D-Gluconic acid <=> ADP + 6-Phospho-D-gluconate (R01737, EC 2.7.1.12). Catalysed by gluconokinase: F543_22070.
* O-Phospho-L-serine <=> L-Cysteine. O-Phospho-L-serine + Hydrogen sulfide <=> L-Cysteine + Orthophosphate (R07274, EC 2.5.1.47). Catalysed by cysteine synthase: F543_19670.
* Thymidine <=> dTMP. ATP + Thymidine <=> ADP + dTMP (R01567, EC 2.7.1.21). Catalysed by thymidine kinase: F543_10740.
* dTTP <=> dTMP. dTTP + H2O <=> dTMP + Diphosphate (R11323, EC 3.6.1.9). Catalysed by nucleoside triphosphate diphosphatase: F543_10600.
* dTMP <=> Thymine. dTMP + H2O <=> Thymine + 2-Deoxy-D-ribose 1-phosphate (R12956, EC 3.2.2.10). Catalysed by pyrimidine/purine-5'-nucleotide nucleosidase: F543_3780.
* Thymidine <=> dTMP. dTMP + H2O <=> Thymidine + Orthophosphate (R01569, EC 3.1.3.5, 3.1.3.-). Catalysed by 5'/3'-nucleotidase: F543_2700; pyrimidine 5'-nucleotidase: F543_7850; 5'-nucleotidase / UDP-sugar diphosphatase: F543_10870.
* 7,8-Diaminononanoate <=> 8-Amino-7-(carboxyamino)nonanoate. 7,8-Diaminononanoate + CO2 <=> 8-Amino-7-(carboxyamino)nonanoate (R12933, EC 6.3.3.3). Catalysed by dethiobiotin synthetase: F543_12270.
* 3-Hydroxypimeloyl-CoA <=> 3-Oxopimeloyl-CoA. 3-Hydroxypimeloyl-CoA + NAD+ <=> 3-Oxopimeloyl-CoA + NADH + H+ (R05305, EC 1.1.1.35). Catalysed by 3-hydroxyacyl-CoA dehydrogenase / enoyl-CoA hydratase / 3-hydroxybutyryl-CoA epimerase: F543_14060.
* 3-Oxopimeloyl-CoA <=> Glutaryl-CoA. 3-Oxopimeloyl-CoA + CoA <=> Glutaryl-CoA + Acetyl-CoA (R05586, EC 2.3.1.16). Catalysed by acetyl-CoA acyltransferase: F543_14070.
* Biotin <=> Biotinyl-5'-AMP. ATP + Biotin <=> Diphosphate + Biotinyl-5'-AMP (R01074, EC 6.3.4.15). Catalysed by BirA family transcriptional regulator, biotin operon repressor / biotin---[acetyl-CoA-carboxylase] ligase: F543_21270.
* Biotinyl-5'-AMP <=> Holo-[carboxylase]. Biotinyl-5'-AMP + Apo-[carboxylase] <=> AMP + Holo-[carboxylase] (R05145, EC 6.3.4.15). Catalysed by BirA family transcriptional regulator, biotin operon repressor / biotin---[acetyl-CoA-carboxylase] ligase: F543_21270.
* HCO3- <=> CO2. HCO3- + H+ <=> CO2 + H2O (R10092, EC 4.2.1.1). Catalysed by carbonic anhydrase: F543_13810.
* Starch <=> Dextrin. Starch <=> Dextrin + Maltose (R02112, EC 3.2.1.1). Catalysed by alpha-amylase: F543_18480.
* Maltodextrin <=> Maltose. Maltodextrin + H2O <=> Maltose (R11262, EC 3.2.1.1). Catalysed by alpha-amylase: F543_18480.
* Maltose <=> D-Glucose. Amylose + n D-Glucose <=> n Maltose (R05196, EC 2.4.1.25). Catalysed by 4-alpha-glucanotransferase: F543_18450, F543_6530.
* Tetrahydrobiopterin <=> 7,8-Dihydrobiopterin. Tetrahydrobiopterin + NADP+ <=> 7,8-Dihydrobiopterin + NADPH + H+ (R11765, EC 1.5.1.3). Catalysed by dihydrofolate reductase: F543_10320.
* N-Acetylneuraminate <=> N-Acetyl-D-mannosamine. N-Acetylneuraminate <=> N-Acetyl-D-mannosamine + Pyruvate (R01811, EC 4.1.3.3). Catalysed by N-acetylneuraminate lyase: F543_13990.
